Xylene degradation - Mycobacterium sp. djl-10
KEGG pathway myj00622
Organism: Mycobacterium sp. djl-10 (Prokaryotes > Bacteria > Actinomycetota > Mycobacterium)
Projected from a reference pathway through KEGG orthologs, so not all of it need apply to this organism.
Only part of this genome's gene assignments is listed here.
Class: Metabolism > Xenobiotics biodegradation and metabolism

[Reactions]
* 4-Methylbenzyl alcohol => p-Tolualdehyde. 4-Methylbenzyl alcohol + NAD+ <=> p-Tolualdehyde + NADH + H+ (R05282, EC 1.1.1.90). Catalysed by aryl-alcohol dehydrogenase: BCA37_11105, BCA37_17755.
* 2-Methylbenzyl alcohol => 2-Methylbenzaldehyde. 2-Methylbenzyl alcohol + NAD+ <=> 2-Methylbenzaldehyde + NADH + H+ (R05348, EC 1.1.1.90). Catalysed by aryl-alcohol dehydrogenase: BCA37_11105, BCA37_17755.
* 3-Methylbenzyl alcohol => 3-Methylbenzaldehyde. 3-Methylbenzyl alcohol + NAD+ <=> 3-Methylbenzaldehyde + NADH + H+ (R05347, EC 1.1.1.90). Catalysed by aryl-alcohol dehydrogenase: BCA37_11105, BCA37_17755.
* 4-Hydroxy-2-oxopentanoate => Pyruvate + Acetaldehyde. Acetaldehyde + Pyruvate <=> 4-Hydroxy-2-oxopentanoate (R00750, EC 4.1.3.39). Catalysed by 4-hydroxy 2-oxovalerate aldolase: BCA37_26040.
